AGORA2 Acinetobacter baumannii 6013150: Cholesterol metabolism
Organism: Acinetobacter baumannii 6013150
3 reactions and 2 genes.

1. Dimethylallyltranstransferase (DMATT), EC 2.5.1.1
   Dimethylallyl diphosphate + Isopentenyl diphosphate → Geranyl diphosphate + Diphosphate  (cytosol)
   Genes: unknown genes and Acinetobacter_baumannii_6013150__.RAST.CDS.3634

2. Geranyltranstransferase (GRTT), EC 2.5.1.10
   Geranyl diphosphate + Isopentenyl diphosphate → Farnesyl diphosphate + Diphosphate  (cytosol)
   Genes: Acinetobacter_baumannii_6013150__.RAST.CDS.3634 and unknown genes

3. Farnesyltranstransferase (Trans, Trans, Cis-Geranylgeranyl Diphosphate-Generating) (FT), EC 2.5.1.-
   Farnesyl diphosphate + Isopentenyl diphosphate → Diphosphate + trans,trans,cis-Geranylgeranyl diphosphate  (cytosol)
   Genes: Acinetobacter_baumannii_6013150__.RAST.CDS.1787